One subsystem of KBase model GCF_000159155.2, a genome-scale metabolic model of Gardnerella vaginalis ATCC 14019: 3 reactions and 5 genes.
The model file names no subsystems; reactions are grouped by the subsystem or pathway that their identifiers have in BiGG, VMH, KEGG or MetaCyc, so a group may be only a fragment of its pathway.

- Phosphate + Oxaloacetate + H+ <=> H2O + CO2 + Phosphoenolpyruvate in the cytosol. phosphate:oxaloacetate carboxy-lyase (adding phosphate;phosphoenolpyruvate-forming) (EC 4.1.1.31), encoded by HMPREF0421_20155.
- 2 Cytochrome c3+ + L-Lactate <=> Pyruvate + 2 H+ + 2 Cytochrome c2+ in the cytosol. (S)-Lactate:ferricytochrome-c 2-oxidoreductase (EC 1.1.2.3), encoded by HMPREF0421_20527 and HMPREF0421_20719.
- Acetyl-CoA + Formate <=> CoA + Pyruvate in the cytosol. Acetyl-CoA:formate C-acetyltransferase (EC 2.3.1.54), encoded by HMPREF0421_20633 or HMPREF0421_20634.

Genes: HMPREF0421_20155, HMPREF0421_20527, HMPREF0421_20719, HMPREF0421_20633, HMPREF0421_20634

Subsystem: Pyruvate metabolism